lane122s000527_megahit (franciscozorrilla/soil_auxo): Central Metabolism
Organism: an organism or community that the file does not name
3 reactions and 6 genes.
The model file names no subsystems; reactions are grouped by the subsystem or pathway that their identifiers have in BiGG, VMH, KEGG or MetaCyc, so a group may be only a fragment of its pathway.

reaction | equation | compartment | EC | gene rule | PMID
Isobutyryl-CoA mutase | Butanoyl-CoA <=> Isobutyryl-CoA | cytosol | 5.4.99.13 | k141_33_flag_1_multi_202_0000_len_348664_10 | -
Inositol 2-dehydrogenase | Myo-Inositol + NAD+ => 2-Inosose + H+ + NADH | cytosol | 1.1.1.18 | k141_28_flag_0_multi_209_7749_len_142197_73 or k141_43_flag_1_multi_199_7221_len_358974_224 | -
3-oxoacid CoA-transferase (Succinyl-CoA: acetoacetate) | Acetoacetate + Succinyl-CoA <=> Acetoacetyl-CoA + Succinate | cytosol | 2.8.3.5 | k141_49_flag_1_multi_219_0000_len_118139_3 or (k141_43_flag_1_multi_199_7221_len_358974_45 and k141_43_flag_1_multi_199_7221_len_358974_46) | -